De Novo Triacylglycerol Biosynthesis TG(18:1(11Z)/22:6(4Z,7Z,10Z,13Z,16Z,19Z)/18:2(9Z,12Z)) (SMP0135798)

Organism: Mus musculus
Category: Metabolite Pathway / Metabolic

Description
A triglyceride (TG, triacylglycerol, TAG, or triacylglyceride) is an ester derived from glycerol and three fatty acids. Triglycerides are the main constituents of body fat in humans and other animals, as well as vegetable fat. They are also present in the blood to enable the bidirectional transference of adipose fat and blood glucose from the liver, and are a major component of human skin oils. (Wikipedia) De novo biosynthesis of triglycerides is also known as the phosphatidic acid pathway, and it is mainly associated with the liver and adipose tissue. All membrane-localized enzymes are coloured dark green in the image. First, dihydroxyacetone phosphate (or glycerone phosphate) from glycolysis is used by the cytosolic enzyme glycerol-3-phosphate dehydrogenase [NAD(+)] to synthesize sn-glycerol 3-phosphate. Second, the mitochondrial outer membrane enzyme glycerol-3-phosphate acyltransferase esterifies an acyl-group to the sn-1 position of sn-glycerol 3-phosphate to form 1-acyl-sn-glycerol 3-phosphate (lysophosphatidic acid or LPA). The next three steps are localized to the endoplasmic reticulum membrane. The enzyme 1-acyl-sn-glycerol-3-phosphate acyltransferase converts LPA into phosphatidic acid (1,2-diacyl-sn-glycerol 3-phosphate) by esterifying an acyl-group to the sn-2 position of the glycerol backbone. Next, magnesium-dependent phosphatidate phosphatase catalyzes the conversion of phosphatidic acid into diacylglycerol. Last, the enzyme diacylglycerol O-acyltransferase synthesizes triacylglycerol from diacylglycerol and a fatty acyl-CoA.

Proteins
Glycerol-3-phosphate dehydrogenase [NAD(+)], cytoplasmic (Gpd1, P13707); Glycerol-3-phosphate dehydrogenase [NAD(+)], cytoplasmic (Gpd1, Q5DTS5); Glycerol-3-phosphate acyltransferase; 1-acyl-sn-glycerol-3-phosphate acyltransferase

Genes in the diagram
Gpam, Agpat1, Lpin1, Dgat1

Metabolites
cis-Vaccenoyl-CoA; Coenzyme A; DG(18:1(11Z)/22:6(4Z,7Z,10Z,13Z,16Z,19Z)/0:0); Dihydroxyacetone phosphate; Docosahexaenoyl-CoA; Glycerol 3-phosphate; Hydrogen Ion; Linoleoyl-CoA; LysoPA(18:1(11Z)/0:0); NAD; NADH; PA(18:1(11Z)/22:6(4Z,7Z,10Z,13Z,16Z,19Z)); Phosphate; TG(18:1(11Z)/22:6(4Z,7Z,10Z,13Z,16Z,19Z)/18:2(9Z,12Z)); Water

Reactions among these elements
1. Dihydroxyacetone phosphate + NADH => Glycerol 3-phosphate + NAD; enzyme: Glycerol-3-phosphate dehydrogenase [NAD(+)], cytoplasmic (Gpd1)
2. cis-Vaccenoyl-CoA + Glycerol 3-phosphate => Coenzyme A + LysoPA(18:1(11Z)/0:0); enzyme: Glycerol-3-phosphate acyltransferase (Gpam), glycerol-3-phosphate acyltransferase
3. LysoPA(18:1(11Z)/0:0) + Docosahexaenoyl-CoA => Coenzyme A + PA(18:1(11Z)/22:6(4Z,7Z,10Z,13Z,16Z,19Z)); enzyme: 1-Acyl-sn-glycerol-3-phosphate acyltransferase (Agpat2)
4. PA(18:1(11Z)/22:6(4Z,7Z,10Z,13Z,16Z,19Z)) + Water => DG(18:1(11Z)/22:6(4Z,7Z,10Z,13Z,16Z,19Z)/0:0) + Phosphate; enzyme: Phosphatidate phosphatase (Lpin1)
5. DG(18:1(11Z)/22:6(4Z,7Z,10Z,13Z,16Z,19Z)/0:0) + Linoleoyl-CoA => TG(18:1(11Z)/22:6(4Z,7Z,10Z,13Z,16Z,19Z)/18:2(9Z,12Z)) + Coenzyme A; enzyme: Diacylglycerol O-acyltransferase

References
PMID 3027100, PMID 3755721, PMID 3015943, PMID 1721057, PMID 16682971, PMID 16141072, PMID 9299423, PMID 14656967, PMID 15367102, PMID 11792863, PMID 11138012, PMID 9789033